adlupulone and adhumulone biosynthesis in an organism or community that the file does not name
Subsystem of GCA_003086385-draft (mjrimon/Sulfolobus-panGEM), a genome-scale metabolic model of an organism or community that the file does not name. It holds 3 reactions and 1 gene.

- ATP + CoA + Acetate → H+ + PPi + AMP + Acetyl-CoA in the cytosol. Acetate:CoA ligase (AMP-forming) (EC 6.2.1.1), encoded by PVU68139.1.
- ATP + Acetate → PPi + Acetyl adenylate in the cytosol. ATP:acetate adenylyltransferase (EC 6.2.1.1), encoded by PVU68139.1.
- CoA + Acetyl adenylate → H+ + AMP + Acetyl-CoA in the cytosol. acetyl adenylate:CoA acetyltransferase (EC 6.2.1.1), encoded by PVU68139.1.